Reactions with no subsystem in Streptococcus agalactiae CJB111
Subsystem of AGORA2 Streptococcus agalactiae CJB111, a genome-scale metabolic model of Streptococcus agalactiae CJB111, version 2.01. It holds 12 reactions and 17 genes.

reaction | equation | compartment | EC | gene rule | PMID
ATPS4: ATP synthase (four protons for one ATP) | ADP [cytosol] + 4 H+ [extracellular space] + phosphate [cytosol] => ATP [cytosol] + H2O [cytosol] + 3 H+ [cytosol] | several | 3.6.3.14 | SAM_RS11890 and SAM_RS11885 and unknown gene and SAM_RS11880 and (WP_000068054.1 or SAM_RS11900) and unknown gene and SAM_RS11895 and unknown genes | -
CYTBD: cytochrome oxidase bd (ubiquinol-8: 2 protons) | 2 H+ [cytosol] + 0.5 O2 [cytosol] + Ubiquinol-8 [cytosol] => H2O [cytosol] + 2 H+ [extracellular space] + Ubiquinone-8 [cytosol] | several | 1.10.3.14 | 342617.4.1149.peg or 342617.4.1150.peg | -
FLVRx: flavin reductase (NAD) | H+ + NADH + Riboflavin => NAD+ + Reduced riboflavin | cytosol | 1.5.1.36, 1.5.1.41 | SAM_RS04640 | -
HYD1: hydrogenase (ubiquinone-8: 2 protons) | Hydrogen [cytosol] + 2 H+ [cytosol] + Ubiquinone-8 [cytosol] => 2 H+ [extracellular space] + Ubiquinol-8 [cytosol] | several | 1.12.99.6 | unknown genes and (WP_000151500.1 or SAM_RS07835) and unknown genes | -
NADH5: NADH dehydrogenase (ubiquinone-8 ) | H+ + NADH + Ubiquinone-8 => NAD+ + Ubiquinol-8 | cytosol | 1.6.5.3 | SAM_RS11595 or SAM_RS07840 or QOR44_RS02615 or WP_000659009.1 | -
NADH6: NADH dehydrogenase (ubiquinone-8 & 3.5 protons) | 4.5 H+ [cytosol] + NADH [cytosol] + Ubiquinone-8 [cytosol] => 3.5 H+ [extracellular space] + NAD+ [cytosol] + Ubiquinol-8 [cytosol] | several | 1.6.5.3 | WP_000137253.1 or nox | -
NADH8: NADH dehydrogenase (demethylmenaquinone-8 & 2.8 protons) | 2-Demethylmenaquinone 8 [cytosol] + 3.8 H+ [cytosol] + NADH [cytosol] => 2-Demethylmenaquinol 8 [cytosol] + 2.8 H+ [extracellular space] + NAD+ [cytosol] | several | 1.6.5.3 | WP_000137253.1 or nox | -
NADH9: NADH dehydrogenase (demethylmenaquinone-8 & 0 protons) | 2-Demethylmenaquinone 8 + H+ + NADH => 2-Demethylmenaquinol 8 + NAD+ | cytosol | 1.6.5.3 | WP_000659009.1 or SAM_RS11595 or QOR44_RS02615 or SAM_RS07840 | -
CYTBD2: cytochrome oxidase bd (menaquinol-8: 2 protons) | 2 H+ [cytosol] + Menaquinol 8 [cytosol] + 0.5 O2 [cytosol] => H2O [cytosol] + 2 H+ [extracellular space] + Menaquinone 8 [cytosol] | several | 1.10.3.12 | 342617.4.1149.peg or 342617.4.1150.peg | -
NADH10: NADH dehydrogenase (menaquinone-8 & 0 protons) | H+ + Menaquinone 8 + NADH => Menaquinol 8 + NAD+ | cytosol | 1.6.5.3 | WP_000659009.1 or SAM_RS11595 or SAM_RS07840 or QOR44_RS02615 | -
NADH7: NADH dehydrogenase (menaquinone-8 & 2 protons) | 3 H+ [cytosol] + Menaquinone 8 [cytosol] + NADH [cytosol] => 2 H+ [extracellular space] + Menaquinol 8 [cytosol] + NAD+ [cytosol] | several | 1.6.5.3 | nox or WP_000137253.1 | -
bio1 | 0.0079397 10-Formyltetrahydrofolate + 0.0079397 2-Demethylmenaquinone 8 + 0.0079397 5-Methyltetrahydrofolate + 0.0079397 acyl carrier protein + 0.0018061 Peptidoglycan polymer (n subunits) + 0.0079397 Adenosylcobalamin + 0.0018061 Anteisoheptadecanoyllipoteichoic acid (n=24), linked, unsubstituted + 0.0018061 Anteisoheptadecanoyllipoteichoic acid (n=24), linked, N-acetyl-D-glucosamine + 0.0018061 Anteisoheptadecanoyllipoteichoic acid (n=24), linked, D-alanine substituted + 0.0018061 Anteisoheptadecanoyllipoteichoic acid (n=24), linked, glucose substituted + 0.26756 L-alanine + 0.0079397 S-Adenosyl-L-methionine + 0.1934 L-arginine + 0.14833 L-asparagine + 0.14833 L-aspartate + 41.2914 ATP + 0.0079397 calcium(2+) + 0.0079397 Chloride + 0.0085871 cardiolipin (tetraoctadecanoyl, n-C18:0) + 0.0085871 cardiolipin (14-methyl-hexadecanoyl, anteiso-C17) + 0.0085871 cardiolipin (15-methyl-hexadecanoyl, iso-C17) + 0.0079397 CoA + 0.0079397 Co2+ + 0.026124 CTP + 0.0079397 Cu2+ + 0.056954 L-cysteine + 0.017309 dATP + 0.0095683 dCTP + 0.0095683 dGTP + DNA replication + 0.017309 dTTP + 0.0079397 FAD + 0.0079397 Fe2+ + 0.0079397 Fe3+ + 0.261 L-glutamine + 0.261 L-glutamate + 0.40933 Glycine + 0.0018061 glycerol teichoic acid (n=45), linked, unsubstituted + 0.0018061 glycerol teichoic acid (n=45), linked, D-ala substituted + 0.0018061 glycerol teichoic acid (n=45), linked, glucose substituted + 0.0079397 Reduced glutathione + 0.042403 GTP + 41.257 H+ + 0.081948 L-histidine + 0.0018061 Isoheptadecanoyllipoteichoic acid (n=24), linked, unsubstituted + 0.0018061 Isoheptadecanoyllipoteichoic acid (n=24), linked, N-acetyl-D-glucosamine + 0.0018061 Isoheptadecanoyllipoteichoic acid (n=24), linked, D-alanine substituted + 0.0018061 Isoheptadecanoyllipoteichoic acid (n=24), linked, glucose substituted + 0.27043 L-isoleucine + 0.0079397 potassium + 0.34746 L-leucine + 0.3237 L-lysine + 0.1135 L-methionine + 0.0079397 magnesium + 0.0079397 Mn2+ + 0.0079397 Menaquinone 8 + 0.0079397 NAD+ + 0.0079397 NADP+ + 0.0085871 phosphatidylethanolamine (dioctadecanoyl, n-C18:0) + 0.0085871 Phosphatidylethanolamine (14-methyl-hexadecanoyl, anteiso-C17) + 0.0085871 Phosphatidylethanolamine (15-methyl-hexadecanoyl, iso-C17) + 0.0085871 Phosphatidylglycerol (dioctadecanoyl, n-C18:0) + 0.0085871 Phosphatidylglycerol (14-methyl-hexadecanoyl, anteiso-C17) + 0.0085871 Phosphatidylglycerol (15-methyl-hexadecanoyl, iso-C17) + 0.17619 L-phenylalanine + 0.0079397 Protoheme + 0.16103 L-proline + Protein biosynthesis + 0.0079397 Putrescine + 0.0079397 Pyridoxal 5-phosphate + 0.0079397 Ubiquinone-8 + 0.0079397 Riboflavin + RNA transcription + 0.21675 L-serine + 0.0079397 Siroheme + 0.0079397 sulfate + 0.0079397 Spermidine + 0.0018061 Stearoyllipoteichoic acid (n=24), linked, unsubstituted + 0.0018061 Stearoyllipoteichoic acid (n=24), linked, N-acetyl-D-glucosamine + 0.0018061 Stearoyllipoteichoic acid (n=24), linked, D-alanine substituted + 0.0018061 Stearoyllipoteichoic acid (n=24), linked, glucose substituted + 0.0018061 minor teichoic acid (acetylgalactosamine glucose phosphate, n=30) + 0.0079397 5,6,7,8-Tetrahydrofolate + 0.0079397 Thiamine diphosphate + 0.18684 L-threonine + 0.054496 L-tryptophan + 0.11104 L-tyrosine + 0.0018061 Undecaprenyl diphosphate + 0.028225 UTP + 0.30772 L-valine + 0.0079397 Zinc => 0.0072242 Peptidoglycan polymer (n-1 subunits) + 41.257 ADP + 0.0079397 apoprotein + Produced biomass + 0.0079397 Cobinamide + 0.0079397 5,6-Dimethylbenzimidazole + 45.354 H2O + 41.2491 phosphate + 0.1849 Diphosphate | cytosol | - | - | -

Genes: SAM_RS11890, SAM_RS11885, SAM_RS11880, WP_000068054.1, SAM_RS11900, SAM_RS11895, 342617.4.1149.peg, 342617.4.1150.peg, SAM_RS04640, WP_000151500.1, SAM_RS07835, WP_000659009.1, SAM_RS11595, SAM_RS07840, QOR44_RS02615, WP_000137253.1, nox